A KEGG organism pathway
Organism: Bacillus velezensis AS43.3 (Prokaryotes > Bacteria > Bacilli > Bacillus)
Derived from the reference map by orthology, which does not show that the pathway is active here.

Reaction sequence 1 (genes listed for only part of it)
Step 1: Acetyl-CoA <=> Acetoacetyl-CoA. 2 Acetyl-CoA <=> CoA + Acetoacetyl-CoA (R00238, EC 2.3.1.9). Catalysed by acetyl-CoA C-acetyltransferase: B938_05080, B938_11600.
Step 2: Acetoacetyl-CoA + Acetyl-CoA => (S)-3-Hydroxy-3-methylglutaryl-CoA. Reaction R01978. No gene is listed for this step.
Step 3: (S)-3-Hydroxy-3-methylglutaryl-CoA => Acetoacetate + Acetyl-CoA. (S)-3-Hydroxy-3-methylglutaryl-CoA <=> Acetyl-CoA + Acetoacetate (R01360, EC 4.1.3.4). Catalysed by hydroxymethylglutaryl-CoA lyase: B938_09490.
Step 4: Acetoacetate <=> (R)-3-Hydroxybutanoate. (R)-3-Hydroxybutanoate + NAD+ <=> Acetoacetate + NADH + H+ (R01361, EC 1.1.1.30). Catalysed by 3-hydroxybutyrate dehydrogenase: B938_09415, B938_19395.
Step 5: From the product of step 3: Acetoacetate => Acetone. Acetoacetate <=> Acetone + CO2 (R01366, EC 4.1.1.4). Catalysed by acetoacetate decarboxylase: B938_15370.

Reaction sequence 2 (genes listed for only part of it)
Step 1: L-Glutamate => 4-Aminobutanoate. Reaction R00261. No gene is listed for this step.
Step 2: 4-Aminobutanoate <=> Succinate semialdehyde. 4-Aminobutanoate + 2-Oxoglutarate <=> Succinate semialdehyde + L-Glutamate (R01648, EC 2.6.1.19). Catalysed by 4-aminobutyrate aminotransferase / (S)-3-amino-2-methylpropionate transaminase / 5-aminovalerate transaminase: B938_01840.
Step 3: Succinate semialdehyde => Succinate. Succinate semialdehyde + NAD+ + H2O <=> Succinate + NADH + H+ (R00713, EC 1.2.1.16). Catalysed by succinate-semialdehyde dehydrogenase / glutarate-semialdehyde dehydrogenase: B938_01845. Alternatively: Succinate semialdehyde + NADP+ + H2O <=> Succinate + NADPH + H+ (R00714, EC 1.2.1.16, 1.2.1.79). Catalysed by succinate-semialdehyde dehydrogenase / glutarate-semialdehyde dehydrogenase: B938_01845.

Further reactions
- Acetoacetate <=> Acetoacetyl-CoA. Succinyl-CoA + Acetoacetate <=> Succinate + Acetoacetyl-CoA (R00410, EC 2.8.3.5). Catalysed by 3-oxoacid CoA-transferase subunit A: B938_09425; 3-oxoacid CoA-transferase subunit B: B938_09420.
- Acetoacetyl-CoA <=> Acetoacetate. Acetoacetyl-CoA + Acetate <=> Acetoacetate + Acetyl-CoA (R01359, EC 2.8.3.8). Catalysed by acetate CoA/acetoacetate CoA-transferase alpha subunit: B938_10135; acetate CoA/acetoacetate CoA-transferase beta subunit: B938_10130.
- Succinate <=> Fumarate. Quinone + Succinate <=> Hydroquinone + Fumarate (R02164, EC 1.3.5.1). Catalysed by succinate dehydrogenase flavoprotein subunit: sdhA (B938_13180); succinate dehydrogenase iron-sulfur subunit: sdhB (B938_13175); succinate dehydrogenase cytochrome b subunit: B938_13185.
- (R)-Malate <=> Pyruvate. (R)-Malate + NAD+ <=> Pyruvate + CO2 + NADH + H+ (R00215, EC 1.1.1.83). Catalysed by tartrate dehydrogenase/decarboxylase / D-malate dehydrogenase: B938_02800.
- Pyruvate => (S)-2-Acetolactate. (S)-2-Acetolactate + CO2 <=> 2 Pyruvate (R00226, EC 2.2.1.6). Catalysed by acetolactate synthase I/II/III large subunit: B938_13110, B938_17045; acetolactate synthase I/III small subunit: ilvH (B938_13105).
- (S)-2-Acetolactate => (R)-Acetoin. (S)-2-Acetolactate <=> (R)-Acetoin + CO2 (R02948, EC 4.1.1.5). Catalysed by acetolactate decarboxylase: B938_17040.
- (R)-Acetoin <=> (R,R)-Butane-2,3-diol. (R,R)-Butane-2,3-diol + NAD+ <=> (R)-Acetoin + NADH + H+ (R02946, EC 1.1.1.4). Catalysed by (R,R)-butanediol dehydrogenase / meso-butanediol dehydrogenase / diacetyl reductase: B938_00825, B938_03045.
- Diacetyl => (R)-Acetoin. (R)-Acetoin + NAD+ <=> Diacetyl + NADH + H+ (R02855, EC 1.1.1.303). Catalysed by (R,R)-butanediol dehydrogenase / meso-butanediol dehydrogenase / diacetyl reductase: B938_00825, B938_03045.
- Butanoyl-CoA <=> Butanoylphosphate. Butanoyl-CoA + Orthophosphate <=> CoA + Butanoylphosphate (R01174, EC 2.3.1.19). Catalysed by phosphate butyryltransferase: B938_11560.
- Butanoyl-CoA <=> Butanoic acid. Butanoyl-CoA + Acetate <=> Butanoic acid + Acetyl-CoA (R01179, EC 2.8.3.8). Catalysed by acetate CoA/acetoacetate CoA-transferase alpha subunit: B938_10135; acetate CoA/acetoacetate CoA-transferase beta subunit: B938_10130.
- Butanoic acid <=> Butanoylphosphate. ATP + Butanoic acid <=> ADP + Butanoylphosphate (R01688, EC 2.7.2.7). Catalysed by butyrate kinase: B938_11550.
- Crotonoyl-CoA <=> (S)-3-Hydroxybutanoyl-CoA. (S)-3-Hydroxybutanoyl-CoA <=> Crotonoyl-CoA + H2O (R03026, EC 4.2.1.150). Catalysed by short-chain-enoyl-CoA hydratase: B938_09485.
- (S)-3-Hydroxybutanoyl-CoA <=> Acetoacetyl-CoA. (S)-3-Hydroxybutanoyl-CoA + NAD+ <=> Acetoacetyl-CoA + NADH + H+ (R01975, EC 1.1.1.35). Catalysed by 3-hydroxyacyl-CoA dehydrogenase: B938_15330.
- (S)-3-Hydroxybutanoyl-CoA <=> Acetoacetyl-CoA. (S)-3-Hydroxybutanoyl-CoA + NADP+ <=> Acetoacetyl-CoA + NADPH + H+ (R01976, EC 1.1.1.157). Catalysed by 3-hydroxybutyryl-CoA dehydrogenase: B938_11595.
- meso-2,3-Butanediol <=> (S)-Acetoin. meso-2,3-Butanediol + NAD+ <=> (S)-Acetoin + NADH + H+ (R10504, EC 1.1.1.-). Catalysed by (R,R)-butanediol dehydrogenase / meso-butanediol dehydrogenase / diacetyl reductase: B938_00825, B938_03045.

Name of this pathway: Butanoate metabolism - Bacillus velezensis AS43.3
KEGG pathway bamp00650
Class: Metabolism > Carbohydrate metabolism
